One subsystem of core_model_RS (Subasree514/Flux_Simulations), a genome-scale metabolic model of an organism or community that the file does not name: 5 reactions.

reaction | equation | compartment | EC | gene rule | PMID
1.5.1.20-RXN:Methylenetetrahydrofolate reductase (NADPH) | METHYLENE-THF + NADH + H+ => 5-METHYL-THF + NAD | cytoplasm | 1.5.1.20 | - | -
HOMOCYSMETB12-RXN:5-methyltetrahydrofolate--homocysteine S-methyltransferase | 5-METHYL-THF + HOMO-CYS => L-Methionine + Tetrahydrofolate | cytoplasm | 2.1.1.13 | - | -
FORMYLTHFDEFORMYL-RXN:Formyltetrahydrofolate deformylase | 10-FORMYL-THF + H2O => Formate + H+ + Tetrahydrofolate | plastid | 3.5.1.10 | - | -
HOMOCYSMETB12-RXN:5-methyltetrahydrofolate--homocysteine S-methyltransferase | 5-METHYL-THF + HOMO-CYS => L-Methionine + Tetrahydrofolate | plastid | 2.1.1.13 | - | -
THYMIDYLATESYN-RXN:Thymidylate synthase | dUMP + METHYLENE-THF => Dihydrofolate + dTMP | mitochondrion | 2.1.1.45 | - | -

Subsystem: folate transformations I